One subsystem of AGORA2 Streptococcus anginosus SK1138, a genome-scale metabolic model of Streptococcus anginosus SK1138, version 2.01: 23 reactions and 17 genes.

1. alcophosphamide:NAD+ oxidoreductase
   Aldophosphamide + H+ + NADH <-> Alcophosphamide + NAD+  (cytosol)
   Genes: HMPREF1126_RS05680 or HMPREF1126_RS04050 or HMPREF1126_RS08115

2. 2-carboxybenzaldehyde dehydrogenase
   H2O + NAD+ + o-Formylbenzoic acid <-> 2 H+ + NADH + Phthalate  (cytosol)
   Genes: HMPREF1126_RS06860 or WP_003043049.1

3. cis-3-Chloro-2-propene-1-ol:NAD+ oxidoreductase
   cis-3-Chloro-2-propene-1-ol + NAD+ <-> cis-3-Chloroallyl aldehyde + H+ + NADH  (cytosol)
   Genes: HMPREF1126_RS08115 or HMPREF1126_RS04050 or HMPREF1126_RS05680

4. Cyromazine hydrolase
   Cyclopropylmelamine + H2O + H+ <-> N-Cyclopropylammeline + Ammonium  (cytosol)
   Genes: HMPREF1126_RS07440

5. N-Cyclopropylammeline Hydrolase
   N-Cyclopropylammeline + H2O + H+ <-> N-Cyclopropylammelide + Ammonium  (cytosol)
   Genes: HMPREF1126_RS07440

6. N-Cyclopropylammelide Hydrolase
   N-Cyclopropylammelide + H2O + H+ <-> Cyanuric acid + Cyclopropylamine  (cytosol)
   Genes: HMPREF1126_RS07440

7. Dichloromethane chloride-lyase (chloride-hydrolysing)
   Dichloromethane + H2O <-> 2 Hydrochloric Acid + formaldehyde  (cytosol)
   Genes: WP_003029335.1 or HMPREF1126_RS06785

8. formaldehyde:NAD+ oxidoreductase (mycothiol-formylating)
   formaldehyde + Mycothiol + NAD+ <-> H+ + NADH + S-Formylmycothiol  (cytosol)
   Genes: HMPREF1126_RS06860 or WP_003043049.1

9. 5-deoxy-5-fluorocytidine aminohydrolase
   5-Deoxy-5-fluorocytidine + H2O + H+ <-> 5-Deoxy-5-fluorouridine + Ammonium  (cytosol)
   Genes: HMPREF1126_RS04700

10. 5-fluorouridine monophosphate:diphosphate phospho-alpha-D-ribosyl-transferase
   5-Fluorouracil + H+ + 5-Phospho-alpha-D-ribose 1-diphosphate <-> 5-Fluorouridine monophosphate + Diphosphate  (cytosol)
   Genes: WP_003040858.1 or HMPREF1126_RS03845

11. Trichloroethanol:NAD+ Oxidoreductase, EC 1.1.1.1
   Chloral Hydrate + H+ + NADH -> Trichloroethanol + H2O + NAD+  (cytosol)
   Genes: HMPREF1126_RS05680 or HMPREF1126_RS08115 or HMPREF1126_RS04050

12. 4-Hydroxymethylsalicylaldehyde: NAD+ Oxidoreductase
   2-Hydroxy-4-hydroxymethyl-benzaldehyde + H2O + NAD+ <-> 4-Hydroxymethylsalicylate + 2 H+ + NADH  (cytosol)
   Genes: HMPREF1126_RS06860 or WP_003043049.1

13. 1-Hydroxy-2-naphthaldehyde: NAD+ Oxidoreductase
   1-Hydroxy-2-naphthaldehyde + H2O + NAD+ <-> 1-Hydroxy-2-naphthoate + 2 H+ + NADH  (cytosol)
   Genes: WP_003043049.1 or HMPREF1126_RS06860

14. 4-hydroxy-5-phenyltetrahydro-1,3-oxazin-2-one:NAD+ oxidoreductase
   4-Hydroxy-5-phenyltetrahydro-1,3-oxazin-2-one + NAD+ <-> 5-Phenyl-1,3-oxazinane-2,4-dione + H+ + NADH  (cytosol)
   Genes: HMPREF1126_RS05680 or HMPREF1126_RS08115 or HMPREF1126_RS04050

15. ATP:5-methyldeoxycytidine-5-phosphate phosphotransferase
   ATP + Deoxy-5-methylcytidylate <-> 5-Methyldeoxycytidine diphosphate + ADP  (cytosol)
   Genes: WP_003028206.1

16. 3-Methylsalicylaldehyde: NAD+ Oxidoreductase
   H2O + 2-Hydroxy-3-methylbenzaldehyde + NAD+ <-> 3-Methylsalicylate + 2 H+ + NADH  (cytosol)
   Genes: HMPREF1126_RS06860 or WP_003043049.1

17. 1-Naphthaldehyde: NAD+ Oxidoreductase
   1-Naphthaldehyde + H2O + NAD+ <-> alpha-Naphthoic acid + 2 H+ + NADH  (cytosol)
   Genes: WP_003043049.1 or HMPREF1126_RS06860

18. 2-Naphthaldehyde: NAD+ Oxidoreductase
   2-Naphthaldehyde + H2O + NAD+ <-> beta-Naphthoic acid + 2 H+ + NADH  (cytosol)
   Genes: WP_003043049.1 or HMPREF1126_RS06860

19. 2-phenyl-1,3-propanediol monocarbamate:NAD+ oxidoreductase
   2-Phenyl-1,3-propanediol monocarbamate + NAD+ <-> 3-Carbamoyl-2-phenylpropionaldehyde + H+ + NADH  (cytosol)
   Genes: HMPREF1126_RS04050 or HMPREF1126_RS08115 or HMPREF1126_RS05680

20. ATP:streptomycin 6-phosphotransferase
   ATP + Streptomycin <-> ADP + Streptomycin 6-phosphate  (cytosol)
   Genes: HMPREF1126_RS00100 or WP_003039322.1

21. trans-3-Chloro-2-propene-1-ol:NAD+ oxidoreductase
   NAD+ + trans-3-Chloro-2-propene-1-ol <-> H+ + NADH + trans-3-Chloroallyl aldehyde  (cytosol)
   Genes: HMPREF1126_RS08115 or HMPREF1126_RS04050 or HMPREF1126_RS05680

22. 6-thioinosine 5-monophosphate:NAD+ oxidoreductase
   6-Thioinosine 5-monophosphate + H2O + NAD+ <-> 6-Thioxanthine 5-monophosphate + H+ + NADH  (cytosol)
   Genes: WP_003040685.1

23. ATP:viomycin O-phosphotransferase
   ATP + Viomycin <-> ADP + H+ + O-Phosphoviomycin  (cytosol)
   Genes: WP_003042966.1 or HMPREF1126_RS08080

Subsystem: Xenobiotics metabolism